Heme synthesis in Enterococcus faecalis TX0027
Subsystem of AGORA2 Enterococcus faecalis TX0027, a genome-scale metabolic model of Enterococcus faecalis TX0027, version 2.01. It holds 7 reactions and 2 genes.

1. Ferrochelatase, Cytosol (FCLTc)
   Fe2+ + Protoporphyrin -> 2 H+ + Protoheme  (cytosol)
   Genes: HMPREF9501_RS16530

2. glutamate-1-semialdehyde aminotransferase (G1SAT), EC 5.4.3.8
   L-Glutamate 1-semialdehyde <-> 5-Amino-4-oxopentanoate  (cytosol)

3. Porphobilinogen Synthase (PPBNGS), EC 4.2.1.24
   2 5-Amino-4-oxopentanoate -> 2 H2O + H+ + Porphobilinogen  (cytosol)

4. Hydroxymethylbilane Synthase (HMBS), EC 2.5.1.61, 4.3.1.8
   H2O + 4 Porphobilinogen -> Hydroxymethylbilane + 4 Ammonium  (cytosol)

5. Uroporphyrinogen-Iii Synthase (UPP3S), EC 4.2.1.75
   Hydroxymethylbilane -> H2O + Uroporphyrinogen III  (cytosol)

6. Uroporphyrinogen Decarboxylase (Uroporphyrinogen Iii) (UPPDC1), EC 4.1.1.37
   4 H+ + Uroporphyrinogen III -> 4 CO2 + Coproporphyrinogen III  (cytosol)

7. Coproporphyrinogen Oxidase (O2 Required) (CPPPGO), EC 1.3.3.3
   Coproporphyrinogen III + 2 H+ + O2 -> 2 CO2 + 2 H2O + Protoporphyrinogen IX  (cytosol)
   Genes: HMPREF9501_RS04050